Transport, Outer Membrane in an organism or community that the file does not name
Subsystem of SRR9220557.asm1 (Gibbons-Lab/2021_microbiome_course_data), a genome-scale metabolic model of an organism or community that the file does not name. It holds 13 reactions.
The model file names no subsystems; reactions are grouped by the subsystem or pathway that their identifiers have in BiGG, VMH, KEGG or MetaCyc, so a group may be only a fragment of its pathway.

- Benzyl alcohol [periplasm] <=> Benzyl alcohol [extracellular space]. Benzyl alcohol transport via diffusion (extraorganism to periplasm), no gene assigned.
- Carbon monoxide [extracellular space] <=> Carbon monoxide [periplasm]. Co transport via diffusion (extracellular to periplasm), spontaneous (no gene).
- Fe-enterobactin [extracellular space] + H+ [periplasm] => Fe-enterobactin [periplasm] + H+ [cytosol]. Fe-enterobactin transport via ton system (extracellular), no gene assigned.
- Glutarate [extracellular space] <=> Glutarate [periplasm]. Glutarate transport via diffusion  extracellular to periplasm, no gene assigned.
- Maltohexaose [extracellular space] => Maltohexaose [periplasm]. Maltohexaose transport via diffusion (extracellular to periplasm) irreversible, no gene assigned.
- 3 hydroxydecanoic acid [periplasm] <=> 3 hydroxydecanoic acid [extracellular space]. R 3 Hydroxy acid transport diffusion C100  extracellular to periplasm, no gene assigned.
- 3 Hydroxy 4Z decenic acid [periplasm] <=> 3 Hydroxy 4Z decenic acid [extracellular space]. R 3 Hydroxy acid transport diffusion C101  extracellular to periplasm, no gene assigned.
- 3 Hydroxytetradecanoic acid [periplasm] <=> 3 Hydroxytetradecanoic acid [extracellular space]. R 3 Hydroxy acid transport diffusion C140  extracellularperiplasm, no gene assigned.
- 3 Hydroxypentanoic acid [periplasm] <=> 3 Hydroxypentanoic acid [extracellular space]. R 3 Hydroxy acid transport diffusion C50  extracellular to periplasm, no gene assigned.
- 3 hydroxyhexanoic acid [periplasm] <=> 3 hydroxyhexanoic acid [extracellular space]. R 3 Hydroxy acid transport diffusion C60  extracellular to periplasm, no gene assigned.
- H+ [periplasm] + Salmochelin-S4-Fe-III [extracellular space] => H+ [cytosol] + Salmochelin-S4-Fe-III [periplasm]. Salmochelin S4 Fe III transport via ton system extracellular, no gene assigned.
- 2 4 6 Trinitrotoluene [extracellular space] => 2 4 6 Trinitrotoluene [periplasm]. Trinitrotoluene transport via diffusion  extracellular to periplasm  irreversible, no gene assigned.
- Uridine [extracellular space] <=> Uridine [periplasm]. Uridine transport via diffusion (extracellular to periplasm), no gene assigned.